iJL197 (jclachance/iJL208): Reactions with no subsystem
Organism: an organism or community that the file does not name
5 reactions and 1 gene.

- GTP + H+ + D-Mannose 1-phosphate => GDP-D-mannose + Phosphate in the cytosol. Mannose-1-phosphate guanylyltransferase (GDP) (EC 2.7.7.22), encoded by Mfl278.
- ATP + D-Tagatose 6-phosphate <=> ADP + H+ + D-Tagatose 1,6-biphosphate in the cytosol. Phosphofructokinase tagatose (EC 2.7.1.11, 2.7.1.144, 2.7.1.56), no gene assigned.
- ATP + Sedoheptulose 7-phosphate <=> ADP + H+ + Sedoheptulose 1,7-bisphosphate in the cytosol. Phosphofructokinase Sedoheptulose (EC 2.7.1, 2.7.1.11), no gene assigned.
- 0.501149 L-Alanyl-tRNA(Ala) + 0.10969 L-Arginyl-tRNA(Arg) + 0.237151 L-Asparaginyl-tRNA(Asn) + 0.215942 L-Aspartyl-tRNA(Asp) + 0.264309 ATP + 0.100758 CTP + 0.0225456 L-Cysteinyl-tRNA(Cys) + 0.0181164 dATP + 0.00726675 dCTP + 0.00638056 dGTP + 0.018655 dTTP + 0.286069 L-Glutamyl-tRNA(Glu) + 0.524201 Glycyl-tRNA(Gly) + 0.116568 GTP + 0.0462917 L-Histidyl-tRNA(His) + 0.349182 L-Isoleucyl-tRNA(Ile) + 0.33252 L-Leucyl-tRNA(Leu) + 0.373455 L-Lysine-tRNA (Lys) + 0.0884883 L-Methionyl-tRNA (Met) + 0.11983 L-Phenylalanyl-tRNA(Phe) + 0.137718 L-Prolyl-tRNA(Pro) + 0.303266 L-Seryl-tRNA(Ser) + 0.266496 L-Threonyl-tRNA(Thr) + 0.0167442 L-Tryptophanyl-tRNA(Trp) + 0.0821225 L-Tyrosyl-tRNA(Tyr) + 0.211314 UTP + 0.331687 L-Valyl-tRNA(Val) => 0.692949 Diphosphate + 0.501149 tRNA(Ala) + 0.10969 tRNA(Arg) + 0.237151 tRNA(Asn) + 0.215942 tRNA(Asp) + 0.0225456 tRNA(Cys) + 0.286069 tRNA (Glu) + 0.524201 tRNA(Gly) + 0.0462917 tRNA(His) + 0.349182 tRNA(Ile) + 0.33252 tRNA(Leu) + 0.373455 tRNA(Lys) + 0.0884883 tRNA(Met) + 0.11983 tRNA(Phe) + 0.137718 tRNA(Pro) + 0.303266 tRNA(Ser) + 0.266496 tRNA(Thr) + 0.0167442 tRNA(Trp) + 0.0821225 tRNA(Tyr) + 0.331687 tRNA(Val) in the cytosol. Biomass objective function, no gene assigned.
- 0.501149 L-Alanyl-tRNA(Ala) + 0.10969 L-Arginyl-tRNA(Arg) + 0.237151 L-Asparaginyl-tRNA(Asn) + 0.215942 L-Aspartyl-tRNA(Asp) + 0.264309 ATP + 0.022683 Calcium + 0.0256421 Chloride + 0.0154258 Co2+ + 0.100758 CTP + 0.0225456 L-Cysteinyl-tRNA(Cys) + 0.0181164 dATP + 0.00726675 dCTP + 0.00638056 dGTP + 0.018655 dTTP + 0.286069 L-Glutamyl-tRNA(Glu) + 0.524201 Glycyl-tRNA(Gly) + 0.116568 GTP + 0.0462917 L-Histidyl-tRNA(His) + 0.349182 L-Isoleucyl-tRNA(Ile) + 0.0232514 potassium + 0.33252 L-Leucyl-tRNA(Leu) + 0.373455 L-Lysine-tRNA (Lys) + 0.0884883 L-Methionyl-tRNA (Met) + 0.0374035 magnesium + 0.0165476 Mn2+ + 0.00568403 Molybdate + 0.0395433 Sodium + 0.0503974 Ammonium + 0.0154888 Nickel + 0.11983 L-Phenylalanyl-tRNA(Phe) + 0.137718 L-Prolyl-tRNA(Pro) + 0.303266 L-Seryl-tRNA(Ser) + 0.266496 L-Threonyl-tRNA(Thr) + 0.0167442 L-Tryptophanyl-tRNA(Trp) + 0.0821225 L-Tyrosyl-tRNA(Tyr) + 0.211314 UTP + 0.331687 L-Valyl-tRNA(Val) + 0.0138986 Zinc => 0.0504187 Diphosphate + 0.501149 tRNA(Ala) + 0.10969 tRNA(Arg) + 0.237151 tRNA(Asn) + 0.215942 tRNA(Asp) + 0.0225456 tRNA(Cys) + 0.286069 tRNA (Glu) + 0.524201 tRNA(Gly) + 0.0462917 tRNA(His) + 0.349182 tRNA(Ile) + 0.33252 tRNA(Leu) + 0.373455 tRNA(Lys) + 0.0884883 tRNA(Met) + 0.11983 tRNA(Phe) + 0.137718 tRNA(Pro) + 0.303266 tRNA(Ser) + 0.266496 tRNA(Thr) + 0.0167442 tRNA(Trp) + 0.0821225 tRNA(Tyr) + 0.331687 tRNA(Val) in the cytosol. Biomass objective function, no gene assigned.